Glycine, serine and threonine metabolism in an organism or community that the file does not name
Subsystem of SRR9275266.asm1 (Gibbons-Lab/2021_microbiome_course_data), a genome-scale metabolic model of an organism or community that the file does not name. It holds 6 reactions and 8 genes.
The model file names no subsystems; reactions are grouped by the subsystem or pathway that their identifiers have in BiGG, VMH, KEGG or MetaCyc, so a group may be only a fragment of its pathway.

1. CHOLD3
   Choline + NADP+ -> Betaine aldehyde + H+ + NADPH  (cytosol)
   Genes: k79_144_41

2. Glycine-cleavage complex (GCCa), EC 1.4.4.2
   Glycine + H+ + Lipoylprotein S2X -> S Aminomethyldihydrolipoylprotein CH6NS2X + CO2  (cytosol)
   Genes: k79_283_26 or (k79_267_65 and k79_283_26) or (k79_283_26 and k79_44_31 and k79_96_34)

3. 2-Oxobutanoate dehydrogenase, cytosolic (OBDHc)
   2-Oxobutanoate + CoA + NAD+ -> CO2 + NADH + Propanoyl-CoA  (cytosol)
   Genes: k79_166_48 or k79_44_31

4. SERDA
   L-Serine -> 2-aminoprop-2-enoate + H2O + H+  (cytosol)
   Genes: k79_260_140

5. APDH
   2-aminoprop-2-enoate + H2O + H+ -> Ammonium + Pyruvate  (cytosol)

6. Serine racemase (SERR), EC 5.1.1.10, 5.1.1.18
   L-Serine <-> D-Serine  (cytosol)
   Genes: k79_309_146